One subsystem of Skeletal Muscle ['T1(81384)'] (ACabbia/tissueModels-distance), a genome-scale metabolic model of an organism or community that the file does not name: 14 reactions and 11 genes.
The model file names no subsystems; reactions are grouped by the subsystem or pathway that their identifiers have in BiGG, VMH, KEGG or MetaCyc, so a group may be only a fragment of its pathway.

reaction | equation | compartment | EC | gene rule | PMID
Aminobutyraldehyde dehydrogenase | 4-ammoniobutanal + water + NAD(1-) → gamma-aminobutyric acid + 2 proton + NADH(2-) | cytoplasm | 1.2.1.-, 1.2.1.19, 1.2.1.3 | HGNC:412 | -
adenosylmethionine decarboxylase | S-adenosyl-L-methionine + proton → S-adenosylmethioninaminium + carbon dioxide | cytoplasm | 4.1.1.50 | HGNC:457 | -
spermidine synthase | S-adenosylmethioninaminium + 1,4-butanediammonium → 5'-S-methyl-5'-thioadenosine + proton + spermidine(3+) | cytoplasm | 2.5.1.16 | HGNC:11296 | -
arginine decarboxylase (m) | L-argininium(1+) + proton → agmatinium(2+) + carbon dioxide | mitochondrion | 4.1.1.19 | HGNC:29957 | -
agmatinase (m) | agmatinium(2+) + water → 1,4-butanediammonium + Urea | mitochondrion | 3.5.3.11 | HGNC:18407 | -
argininosuccinate synthase | L-aspartate(1-) + ATP(4-) + L-citrulline → AMP(2-) + (N(omega)-L-arginino)succinate(1-) + proton + diphosphate(3-) | cytoplasm | 6.3.4.5 | HGNC:758 | -
argininosuccinate lyase | (N(omega)-L-arginino)succinate(1-) ⇌ L-argininium(1+) + fumarate(2-) | cytoplasm | 4.3.2.1 | HGNC:746 | -
Ornithine Decarboxylase | proton + ornithine → carbon dioxide + 1,4-butanediammonium | cytoplasm | 4.1.1.17 | HGNC:8109 | -
L-1-pyrroline-3-hydroxy-5-carboxylate dehydrogenase | (3R,5S)-1-pyrroline-3-hydroxy-5-carboxylic acid + 2 water + NAD(1-) → erythro-4-hydroxy-L-glutamate(1-) + proton + NADH(2-) | mitochondrion | 1.2.1.88, 1.5.1, 1.5.1.12 | HGNC:406 | -
L-erythro-4-Hydroxyglutamate:2-oxoglutarate aminotransferase 2, mitochondrial | erythro-4-hydroxy-L-glutamate(1-) + oxaloacetate(2-) → 4-hydroxy-2-oxoglutarate(2-) + L-aspartate(1-) | mitochondrion | - | HGNC:4433 | -
2-dehydro-3-deoxy-phosphogluconate aldolase, mitochondrial | 4-hydroxy-2-oxoglutarate(2-) ⇌ glyoxylate + pyruvate | mitochondrion | 4.1.3.16, 4.1.3.42 | - | -
L-erythro-4-Hydroxyglutamate:2-oxoglutarate aminotransferase, mitochondrial | 2-oxoglutarate(2-) + erythro-4-hydroxy-L-glutamate(1-) → 4-hydroxy-2-oxoglutarate(2-) + L-glutamate(1-) | mitochondrion | 2.6.1.23 | HGNC:4433 | -
pyrroline-5-carboxylate reductase (m) | 1-pyrroline-5-carboxylate + 2 proton + NADPH(4-) → NADP(3-) + L-proline | mitochondrion | 1.5.1.2 | HGNC:9721 | -
L-1-Pyrroline-3-hydroxy-5-carboxylate:NADP+ oxidoreductase Arginine and proline metabolism EC:1.5.1.12 | (3R,5S)-1-pyrroline-3-hydroxy-5-carboxylic acid + 2 water + NADP(3-) → erythro-4-hydroxy-L-glutamate(1-) + proton + NADPH(4-) | mitochondrion | 1.2.1.88 | HGNC:406 | -

Genes: HGNC:412, HGNC:457, HGNC:18407, HGNC:29957, HGNC:746, HGNC:758, HGNC:4433, HGNC:8109, HGNC:9721, HGNC:406, HGNC:11296

Subsystem: Arginine and proline metabolism